One subsystem of KB1 (AGStecher/OMM12-Resource), a genome-scale metabolic model of Enterococcus faecalis: 11 reactions and 10 genes.

1. pyruvate:NAD+ 2-oxidoreductase (CoA-acetylating), EC 1.8.1.4, 1.6.4.3
   Pyruvate + NAD + CoA -> CO2 + NADH + Acetyl-CoA  (cytosol)
   Genes: (QQR12054_1 and (QQR12055_1 or QQR12272_1)) or QQR11797_1 or QQR12056_1 or QQR12057_1 or QQR12271_1 or QQR12274_1 or QQR13059_1
   KEGG R00209; MetaNetX MNXR102425

2. acetyl-CoA:enzyme N6-(dihydrolipoyl)lysine S-acetyltransferase, EC 2.3.1.12
   Acetyl-CoA + Dihydrolipoamide <-> CoA + S-Acetyldihydrolipoamide  (cytosol)
   Genes: QQR12056_1 or QQR12271_1
   MetaNetX MNXR102430

3. 2-(alpha-Hydroxyethyl)thiamine diphosphate:lipoamide, EC 1.2.4.1
   2-Hydroxyethyl-ThPP + Lipoamide <-> TPP + S-Acetyldihydrolipoamide  (cytosol)
   Genes: QQR12054_1 and (QQR12055_1 or QQR12272_1)

4. pyruvate:thiamin diphosphate acetaldehydetransferase (decarboxylating), EC 2.2.1.6, 4.1.3.18
   H+ + Pyruvate + TPP -> CO2 + 2-Hydroxyethyl-ThPP  (cytosol)
   Genes: QQR11942_1 and QQR12054_1 and (QQR12055_1 or QQR12272_1)
   KEGG R00014; MetaNetX MNXR102428

5. glycine synthase, EC 1.8.1.4, 1.6.4.3
   NAD + Glycine + Tetrahydrofolate -> CO2 + NADH + NH3 + 5-10-Methylenetetrahydrofolate  (cytosol)
   Genes: QQR11797_1 or QQR12057_1 or QQR12274_1 or QQR13059_1
   KEGG R01221; MetaNetX MNXR100330

6. Dihydrolipoamide:NAD+ oxidoreductase, EC 1.8.1.4, 1.6.4.3
   NAD + Dihydrolipoamide <-> H+ + NADH + Lipoamide  (cytosol)
   Genes: QQR11797_1 or QQR12057_1 or QQR12274_1 or QQR13059_1
   KEGG R01698; MetaNetX MNXR100066

7. pyruvate:[dihydrolipoyllysine-residue acetyltransferase]-lipoyllysine 2-oxidoreductase (decarboxylating, acceptor-acetylating), EC 1.2.4.1
   H+ + Pyruvate + Lipoamide -> CO2 + S-Acetyldihydrolipoamide  (cytosol)
   Genes: QQR12054_1 and (QQR12055_1 or QQR12272_1)

8. 2-oxoadipate dehydrogenase complex, EC 1.8.1.4, 1.6.4.3
   H+ + NAD + CoA + 2-Oxoadipate -> CO2 + NADH + Glutaryl-CoA  (cytosol)
   Genes: QQR11797_1 or QQR12057_1 or QQR12271_1 or QQR12274_1 or QQR13059_1
   KEGG R01933; MetaNetX MNXR94818

9. dihydrolipoylprotein:NAD+ oxidoreductase, EC 1.8.1.4, 1.6.4.3
   NAD + Dihydrolipolprotein <-> H+ + NADH + Lipoylprotein  (cytosol)
   Genes: QQR11797_1 or QQR12057_1 or QQR12274_1 or QQR13059_1
   KEGG R03815; MetaNetX MNXR100069

10. 2-Oxoglutarate dehydrogenase complex, EC 1.8.1.4, 1.6.4.3
   NAD + 2-Oxoglutarate + CoA -> CO2 + NADH + Succinyl-CoA  (cytosol)
   Genes: QQR11797_1 or QQR12057_1 or QQR12271_1 or QQR12274_1 or QQR13059_1
   KEGG R08549; MetaNetX MNXR95655

11. enzyme N6-(dihydrolipoyl)lysine:NAD+ oxidoreductase, EC 1.8.1.4, 1.6.4.3
   NAD + Dihydrolipoamide-E <-> H+ + NADH + Enzyme N6-(lipoyl)lysine  (cytosol)
   Genes: QQR11797_1 or QQR12057_1 or QQR12274_1 or QQR13059_1

Genes: QQR11942_1, QQR12054_1, QQR12055_1, QQR12272_1, QQR11797_1, QQR12056_1, QQR12057_1, QQR12271_1, QQR12274_1, QQR13059_1

Subsystem: pyruvate decarboxylation to acetyl CoA